One subsystem of B_wexlerae (DriesClose/Validation-PaRMMoSaHN), a genome-scale metabolic model of an organism or community that the file does not name: 6 reactions and 5 genes.

1. carbonate hydro-lyase (carbon-dioxide-forming), EC 4.2.1.1
   H+ + H2CO3 <-> H2O + CO2  (cytosol)

2. (S)-Malate:NADP+ oxidoreductase(oxaloacetate-decarboxylating), EC 1.1.1.40
   NADP + L-Malate -> CO2 + Pyruvate + NADPH  (cytosol)
   Genes: KMAKEL_03275

3. ATP:pyruvate,phosphate phosphotransferase, EC 2.7.9.1
   Phosphate + Pyruvate + ATP -> PPi + 2 H+ + AMP + Phosphoenolpyruvate  (cytosol)
   Genes: KMAKEL_18195

4. phosphate:oxaloacetate carboxy-lyase (adding phosphate;phosphoenolpyruvate-forming), EC 4.1.1.31
   H2O + CO2 + Phosphoenolpyruvate -> Phosphate + H+ + Oxaloacetate  (cytosol)

5. oxaloacetate carboxy-lyase (pyruvate-forming), EC 4.1.1.112, 4.1.1.3, 7.2.4.2
   H+ + Oxaloacetate -> CO2 + Pyruvate  (cytosol)
   Genes: (KMAKEL_21525 and KMAKEL_21530) or KMAKEL_03275

6. (S)-Malate:NADP+ oxidoreductase, EC 1.1.1.82
   NADP + L-Malate <-> H+ + NADPH + Oxaloacetate  (cytosol)
   Genes: KMAKEL_08630

Genes: KMAKEL_18195, KMAKEL_03275, KMAKEL_21525, KMAKEL_21530, KMAKEL_08630

Subsystem: C4 photosynthetic carbon assimilation cycle, NADP-ME type